ubiquinol-8 biosynthesis (eukaryotic) in Candidatus Gastranaerophilales bacterium MH_37
Subsystem of 1906168.0 (lanl/friendlyNets), a genome-scale metabolic model of Candidatus Gastranaerophilales bacterium MH_37. It holds 3 reactions.
The model file names no subsystems; reactions are grouped by the subsystem or pathway that their identifiers have in BiGG, VMH, KEGG or MetaCyc, so a group may be only a fragment of its pathway.

1. RXN-9277 (rxn25474_c0), EC 1.14.13.-
   NADPH + O2 + H+ + 3-Octaprenyl-4-hydroxybenzoate → 3,4-dihydroxy-5-all-trans-octaprenylbenzoate + H2O + NADP  (cytosol)

2. 3-octaprenyl-4,5-dihydroxybenzoate methyltransferase (rxn22114_c0), EC 2.1.1.114
   S-Adenosyl-L-methionine + 3,4-dihydroxy-5-all-trans-octaprenylbenzoate → S-Adenosyl-homocysteine + H+ + 3-(3,7,11,15,19,23-octamethyltetracosa-2,6,10,14,18,22-hexaenyl) -4-hydroxy-5-methoxy-benzoic acid  (cytosol)

3. RXN-9283 (rxn25479_c0), EC 4.1.1.-
   3-(3,7,11,15,19,23-octamethyltetracosa-2,6,10,14,18,22-hexaenyl) -4-hydroxy-5-methoxy-benzoic acid + H+ → CO2 + 2-Octaprenyl-6-methoxyphenol  (cytosol)